One subsystem of GCF_001457615_Pseud (hariszaf/metabolic_toy_model), a genome-scale metabolic model of an organism or community that the file does not name: 120 reactions and 122 genes.
The model file names no subsystems; reactions are grouped by the subsystem or pathway that their identifiers have in BiGG, VMH, KEGG or MetaCyc, so a group may be only a fragment of its pathway.

1. 4-amino-4-deoxychorismate synthase, EC 2.6.1.85
   Chorismate + L-Glutamine → 4-amino-4-deoxychorismate + L-Glutamate  (cytosol)
   Genes: NZ_LN831024_1_3298

2. 4-aminobenzoate synthase, EC 4.1.3.38
   4-amino-4-deoxychorismate → 4-Aminobenzoate + H+ + Pyruvate  (cytosol)
   Genes: NZ_LN831024_1_2003

3. 1-deoxy-D-xylulose 5-phosphate synthase, EC 2.2.1.7
   Glyceraldehyde 3-phosphate + H+ + Pyruvate → CO2 + 1-deoxy-D-xylulose 5-phosphate  (cytosol)
   Genes: NZ_LN831024_1_901

4. 1-deoxy-D-xylulose reductoisomerase, EC 1.1.1.267
   1-deoxy-D-xylulose 5-phosphate + H+ + NADPH → 2-C-methyl-D-erythritol 4-phosphate + NADP+  (cytosol)
   Genes: NZ_LN831024_1_1307

5. 2-C-methyl-D-erythritol 4-phosphate cytidylyltransferase, EC 2.7.7.60
   2-C-methyl-D-erythritol 4-phosphate + CTP + H+ → 4-(cytidine 5'-diphospho)-2-C-methyl-D-erythritol + Diphosphate  (cytosol)
   Genes: NZ_LN831024_1_1325

6. 4-(cytidine 5'-diphospho)-2-C-methyl-D-erythritol kinase, EC 2.7.1.148
   4-(cytidine 5'-diphospho)-2-C-methyl-D-erythritol + ATP → 2-phospho-4-(cytidine 5'-diphospho)-2-C-methyl-D-erythritol + ADP + H+  (cytosol)
   Genes: NZ_LN831024_1_4890

7. 2-C-methyl-D-erythritol 2,4-cyclodiphosphate synthase, EC 4.6.1.12
   2-phospho-4-(cytidine 5'-diphospho)-2-C-methyl-D-erythritol → 2-C-methyl-D-erythritol 2,4-cyclodiphosphate + CMP  (cytosol)

8. 2C-methyl-D-erythritol 2,4 cyclodiphosphate dehydratase
   2-C-methyl-D-erythritol 2,4-cyclodiphosphate + NADH → 1-hydroxy-2-methyl-2-(E)-butenyl 4-diphosphate + H2O + NAD+  (cytosol)

9. 1-hydroxy-2-methyl-2-(E)-butenyl 4-diphosphate reductase (dmpp), EC 1.17.1.2
   1-hydroxy-2-methyl-2-(E)-butenyl 4-diphosphate + H+ + NADH → Dimethylallyl diphosphate + H2O + NAD+  (cytosol)
   Genes: NZ_LN831024_1_1811 or NZ_LN831024_1_4774

10. Dimethylallyltranstransferase, EC 2.5.1.1
   Dimethylallyl diphosphate + Isopentenyl diphosphate → Geranyl diphosphate + Diphosphate  (cytosol)
   Genes: NZ_LN831024_1_902

11. Geranyltranstransferase, EC 2.5.1.10
   Geranyl diphosphate + Isopentenyl diphosphate → Farnesyl diphosphate + Diphosphate  (cytosol)
   Genes: NZ_LN831024_1_902

12. Heme O synthase, EC 2.5.1.-
   Farnesyl diphosphate + H2O + Protoheme → Heme O C49H56FeN4O5 + Diphosphate  (cytosol)
   Genes: NZ_LN831024_1_122 or NZ_LN831024_1_3749

13. Octaprenyl pyrophosphate synthase, EC 2.5.1.90
   Farnesyl diphosphate + 5 Isopentenyl diphosphate → All-trans-Octaprenyl diphosphate + 5 Diphosphate  (cytosol)
   Genes: NZ_LN831024_1_4786

14. 1,4-dihydroxy-2-naphthoate octaprenyltransferase
   1,4-Dihydroxy-2-naphthoate + All-trans-Octaprenyl diphosphate → 2-Demethylmenaquinone 8 + CO2 + H+ + Diphosphate  (cytosol)

15. Hydroxybenzoate octaprenyltransferase, EC 2.5.1.39
   4-Hydroxybenzoate + All-trans-Octaprenyl diphosphate → 3-Octaprenyl-4-hydroxybenzoate + Diphosphate  (cytosol)
   Genes: NZ_LN831024_1_5619

16. Octaprenyl-hydroxybenzoate decarboxylase, EC 4.1.1.98
   3-Octaprenyl-4-hydroxybenzoate + H+ → 2-Octaprenylphenol + CO2  (cytosol)
   Genes: NZ_LN831024_1_5493 or NZ_LN831024_1_926

17. 2-Octaprenylphenol hydroxylase
   2-Octaprenylphenol + 0.5 O2 → 2-Octaprenyl-6-hydroxyphenol  (cytosol)
   Genes: NZ_LN831024_1_5313

18. Undecaprenyl diphosphate synthase, EC 2.5.1.31
   Farnesyl diphosphate + 8 Isopentenyl diphosphate + H+ → 8 Diphosphate + Undecaprenyl diphosphate  (cytosol)
   Genes: NZ_LN831024_1_1305

19. Isopentenyl-diphosphate D-isomerase, EC 5.3.3.2
   Isopentenyl diphosphate ⇌ Dimethylallyl diphosphate  (cytosol)
   Genes: NZ_LN831024_1_5083

20. 1-hydroxy-2-methyl-2-(E)-butenyl 4-diphosphate reductase (ipdp), EC 1.17.1.2
   1-hydroxy-2-methyl-2-(E)-butenyl 4-diphosphate + H+ + NADH → H2O + Isopentenyl diphosphate + NAD+  (cytosol)
   Genes: NZ_LN831024_1_1811 or NZ_LN831024_1_4774

21. Pyridoxine 5'-phosphate synthase
   1-deoxy-D-xylulose 5-phosphate + NAD+ + O-Phospho-4-hydroxy-L-threonine → CO2 + 2 H2O + H+ + NADH + Pyridoxine 5'-phosphate + Phosphate  (cytosol)
   Genes: NZ_LN831024_1_2828 or (NZ_LN831024_1_4331 and NZ_LN831024_1_601)

22. Pyridoxine 5'-phosphate oxidase, EC 1.4.3.5
   O2 + Pyridoxine 5'-phosphate → Hydrogen peroxide + Pyridoxal 5'-phosphate  (cytosol)
   Genes: NZ_LN831024_1_3142 or NZ_LN831024_1_4055 or NZ_LN831024_1_726

23. D-alanine transaminase
   D-Alanine + Pyridoxal 5'-phosphate → Pyridoxamine 5'-phosphate + Pyruvate  (cytosol)
   Genes: NZ_LN831024_1_4202

24. Hypothetical enyme, EC 3.1.3.74
   H2O + Pyridoxamine 5'-phosphate → Phosphate + Pyridoxamine  (cytosol)

25. Pyridoxamine kinase, EC 2.7.1.35
   ATP + Pyridoxamine → ADP + H+ + Pyridoxamine 5'-phosphate  (cytosol)
   Genes: NZ_LN831024_1_5780

26. Pyridoxamine 5'-phosphate oxidase, EC 1.4.3.5
   H2O + O2 + Pyridoxamine 5'-phosphate → Hydrogen peroxide + Ammonium + Pyridoxal 5'-phosphate  (cytosol)
   Genes: NZ_LN831024_1_3142 or NZ_LN831024_1_4055 or NZ_LN831024_1_726

27. Alanine transaminase
   L-Alanine + Pyridoxal 5'-phosphate → Pyridoxamine 5'-phosphate + Pyruvate  (cytosol)
   Genes: NZ_LN831024_1_4202

28. Pyridoxine 5-phosphate phosphatase, EC 3.1.3.74
   H2O + Pyridoxine 5'-phosphate → Phosphate + Pyridoxine  (cytosol)

29. Pyridoxine kinase, EC 2.7.1.35
   ATP + Pyridoxine → ADP + H+ + Pyridoxine 5'-phosphate  (cytosol)
   Genes: NZ_LN831024_1_5780

30. Thiazole phosphate synthesis
   ATP + L-Cysteine + 1-deoxy-D-xylulose 5-phosphate + L-Tyrosine → 4-Hydroxy-benzyl alcohol + 4-Methyl-5-(2-phosphoethyl)-thiazole + L-Alanine + AMP + CO2 + H2O + H+ + Diphosphate  (cytosol)
   Genes: (NZ_LN831024_1_1134 and NZ_LN831024_1_383 and NZ_LN831024_1_384 and NZ_LN831024_1_5368) or (NZ_LN831024_1_2984 and NZ_LN831024_1_383 and NZ_LN831024_1_384 and NZ_LN831024_1_5368)

31. Thiamine-phosphate diphosphorylase, EC 2.5.1.3
   2-Methyl-4-amino-5-hydroxymethylpyrimidine diphosphate + 4-Methyl-5-(2-phosphoethyl)-thiazole + H+ → Diphosphate + Thiamin monophosphate  (cytosol)
   Genes: NZ_LN831024_1_968

32. Thiamine-phosphate kinase, EC 2.7.4.16
   ATP + Thiamin monophosphate → ADP + Thiamine diphosphate  (cytosol)
   Genes: NZ_LN831024_1_894

33. Thiamin pyrophosphatase, EC 3.6.1.-, 3.6.1.15
   H2O + Thiamine diphosphate → H+ + Phosphate + Thiamin monophosphate  (cytosol)
   Genes: NZ_LN831024_1_390

34. Dihydrofolate synthase, EC 6.3.2.12, 6.3.2.17
   ATP + Dihydropteroate + L-Glutamate → ADP + 7,8-Dihydrofolate + H+ + Phosphate  (cytosol)
   Genes: NZ_LN831024_1_1856

35. Dihydrofolate reductase, EC 1.5.1.3
   7,8-Dihydrofolate + H+ + NADPH ⇌ NADP+ + 5,6,7,8-Tetrahydrofolate  (cytosol)
   Genes: NZ_LN831024_1_1525 or NZ_LN831024_1_352 or NZ_LN831024_1_5403

36. Gamma-glutamylcysteine synthetase, EC 6.3.2.2
   ATP + L-Cysteine + L-Glutamate → ADP + Gamma-L-Glutamyl-L-cysteine + H+ + Phosphate  (cytosol)

37. Glutathione synthetase, EC 6.3.2.3
   ATP + Gamma-L-Glutamyl-L-cysteine + Glycine → ADP + Reduced glutathione + H+ + Phosphate  (cytosol)
   Genes: NZ_LN831024_1_411

38. Formaldehyde glutathione ligase (spontaneous), EC 4.4.1.22
   Formaldehyde + Reduced glutathione ⇌ Hydroxymethylglutathione  (cytosol)
   Genes: none (spontaneous)

39. Formaldehyde dehydrogenase, EC 1.1.1.284
   Hydroxymethylglutathione + NAD+ ⇌ S-Formylglutathione + H+ + NADH  (cytosol)
   Genes: NZ_LN831024_1_1329

40. S-Formylglutathione hydralase, EC 3.1.2.12
   S-Formylglutathione + H2O → Formate + Reduced glutathione + H+  (cytosol)
   Genes: NZ_LN831024_1_1330

41. Glutathione oxidoreductase, EC 1.8.1.7
   Oxidized glutathione + H+ + NADPH ⇌ 2 Reduced glutathione + NADP+  (cytosol)
   Genes: NZ_LN831024_1_3020

42. Glutamyl-tRNA synthetase, EC 6.1.1.17, 6.1.1.24
   ATP + L-Glutamate + TRNA (Glu) → AMP + L-Glutamyl-tRNA(Glu) + Diphosphate  (cytosol)
   Genes: NZ_LN831024_1_1832 or NZ_LN831024_1_4948

43. Glutamyl-tRNA reductase, EC 1.2.1.70
   L-Glutamyl-tRNA(Glu) + H+ + NADPH → L-Glutamate 1-semialdehyde + NADP+ + TRNA (Glu)  (cytosol)
   Genes: NZ_LN831024_1_4887

44. Glutamate-1-semialdehyde aminotransferase, EC 5.4.3.8
   L-Glutamate 1-semialdehyde ⇌ 5-Amino-4-oxopentanoate  (cytosol)
   Genes: NZ_LN831024_1_5788 or NZ_LN831024_1_857 or NZ_LN831024_1_967

45. Porphobilinogen synthase, EC 4.2.1.24
   2 5-Amino-4-oxopentanoate → 2 H2O + H+ + Porphobilinogen  (cytosol)
   Genes: NZ_LN831024_1_5499

46. Hydroxymethylbilane synthase, EC 2.5.1.61, 4.3.1.8
   H2O + 4 Porphobilinogen → Hydroxymethylbilane + 4 Ammonium  (cytosol)
   Genes: NZ_LN831024_1_5517

47. Uroporphyrinogen-III synthase, EC 4.2.1.75
   Hydroxymethylbilane → H2O + Uroporphyrinogen III  (cytosol)
   Genes: NZ_LN831024_1_5516

48. Uroporphyrinogen methyltransferase, EC 2.1.1.107
   2 S-Adenosyl-L-methionine + Uroporphyrinogen III → 2 S-Adenosyl-L-homocysteine + Dihydrosirohydrochlorin + H+  (cytosol)
   Genes: NZ_LN831024_1_2393 or NZ_LN831024_1_3278 or NZ_LN831024_1_516 or NZ_LN831024_1_5515

49. Sirohydrochlorin dehydrogenase (NAD), EC 1.3.1.76
   Dihydrosirohydrochlorin + NAD+ → H+ + NADH + Sirohydrochlorin  (cytosol)
   Genes: NZ_LN831024_1_2393 or NZ_LN831024_1_516

50. Sirohydrochlorin ferrochelatase, EC 4.99.1.4
   Fe2+ + Sirohydrochlorin → 3 H+ + Siroheme  (cytosol)
   Genes: NZ_LN831024_1_2393 or NZ_LN831024_1_516

51. Uroporphyrinogen decarboxylase (uroporphyrinogen III), EC 4.1.1.37
   4 H+ + Uroporphyrinogen III → 4 CO2 + Coproporphyrinogen III  (cytosol)
   Genes: NZ_LN831024_1_5282

52. Coproporphyrinogen oxidase (O2 required), EC 1.3.3.3
   Coproporphyrinogen III + 2 H+ + O2 → 2 CO2 + 2 H2O + Protoporphyrinogen IX  (cytosol)
   Genes: NZ_LN831024_1_24

53. Protoporphyrinogen oxidase (aerobic), EC 1.3.3.4
   1.5 O2 + Protoporphyrinogen IX → 3 H2O + Protoporphyrin  (cytosol)
   Genes: NZ_LN831024_1_5514 or NZ_LN831024_1_654

54. Ferrochelatase, EC 4.99.1.1
   Fe2+ + Protoporphyrin → 2 H+ + Protoheme  (cytosol)
   Genes: NZ_LN831024_1_4876

55. Oxygen Independent coproporphyrinogen-III oxidase, EC 1.3.98.3, 1.3.99.22
   2 S-Adenosyl-L-methionine + Coproporphyrinogen III → 2 CO2 + 2 5'-Deoxyadenosine + 2 L-Methionine + Protoporphyrinogen IX  (cytosol)
   Genes: NZ_LN831024_1_3517 or NZ_LN831024_1_389

56. 5'-deoxyadenosine nuclosidase
   5'-Deoxyadenosine + H2O → 5'-deoxyribose + Adenine  (cytosol)

57. O-Phospho-4-hydroxy-L-threonine:2-oxoglutarate aminotransferase, EC 2.6.1.52
   L-Glutamate + 2-Oxo-3-hydroxy-4-phosphobutanoate ⇌ 2-Oxoglutarate + O-Phospho-4-hydroxy-L-threonine  (cytosol)
   Genes: NZ_LN831024_1_1806

58. 4-Hydroxy-L-threonine synthase, EC 4.2.3.1
   H2O + O-Phospho-4-hydroxy-L-threonine → 4-Hydroxy-L-threonine + Phosphate  (cytosol)
   Genes: NZ_LN831024_1_1221

59. Adenosyl cobinamide kinase, EC 2.7.1.156
   Adenosyl cobinamide + ATP → Adenosyl cobinamide phosphate + ADP + H+  (cytosol)
   Genes: NZ_LN831024_1_3792

60. S-adenosylmethione:2-demthylmenaquinole methyltransferase (menaquinone 8), EC 2.1.1.163
   2-Demethylmenaquinol 8 + S-Adenosyl-L-methionine → S-Adenosyl-L-homocysteine + H+ + Menaquinol 8  (cytosol)

61. 4-amino-2-methyl-5-phosphomethylpyrimidine synthetase
   5-amino-1-(5-phospho-D-ribosyl)imidazole + H2O + NAD+ → 4-Amino-2-methyl-5-phosphomethylpyrimidine + 2 Formate + 3 H+ + NADH  (cytosol)
   Genes: NZ_LN831024_1_5217

62. Phosphomethylpyrimidine kinase, EC 2.7.4.7
   4-Amino-2-methyl-5-phosphomethylpyrimidine + ATP → 2-Methyl-4-amino-5-hydroxymethylpyrimidine diphosphate + ADP  (cytosol)
   Genes: NZ_LN831024_1_969

63. Aspartate 1-decarboxylase, EC 4.1.1.11, 4.1.1.15
   L-Aspartate + H+ → Beta-Alanine + CO2  (cytosol)
   Genes: NZ_LN831024_1_4956

64. Pantothenate synthase, EC 6.3.2.1
   Beta-Alanine + ATP + (R)-Pantoate → AMP + H+ + (R)-Pantothenate + Diphosphate  (cytosol)
   Genes: NZ_LN831024_1_4955

65. Pantothenate kinase, EC 2.7.1.33
   ATP + (R)-Pantothenate → D-4'-Phosphopantothenate + ADP + H+  (cytosol)
   Genes: NZ_LN831024_1_663

66. Phosphopantothenate-cysteine ligase, EC 6.3.2.5
   D-4'-Phosphopantothenate + CTP + L-Cysteine → N-((R)-4-Phosphopantothenoyl)-L-cysteine + CMP + H+ + Diphosphate  (cytosol)
   Genes: NZ_LN831024_1_5580

67. Phosphopantothenoylcysteine decarboxylase, EC 4.1.1.36
   N-((R)-4-Phosphopantothenoyl)-L-cysteine + H+ → CO2 + Pantetheine 4'-phosphate  (cytosol)
   Genes: NZ_LN831024_1_5580

68. Pantetheine-phosphate adenylyltransferase, EC 2.7.7.3
   ATP + H+ + Pantetheine 4'-phosphate → Dephospho-CoA + Diphosphate  (cytosol)
   Genes: NZ_LN831024_1_365

69. Dephospho-CoA kinase, EC 2.7.1.24
   ATP + Dephospho-CoA → ADP + CoA + H+  (cytosol)
   Genes: NZ_LN831024_1_4745

70. L-aspartate oxidase
   L-Aspartate + Ubiquinone-8 → H+ + Iminoaspartate + Ubiquinol-8  (cytosol)
   Genes: NZ_LN831024_1_4343

71. Quinolinate synthase, EC 2.5.1.72
   Dihydroxyacetone phosphate + Iminoaspartate → 2 H2O + Phosphate + Quinolinate  (cytosol)
   Genes: NZ_LN831024_1_4105

72. Nicotinate-nucleotide diphosphorylase (carboxylating), EC 2.4.2.19
   2 H+ + 5-Phospho-alpha-D-ribose 1-diphosphate + Quinolinate → CO2 + Nicotinate D-ribonucleotide + Diphosphate  (cytosol)
   Genes: NZ_LN831024_1_4739

73. L-aspartate oxidase, EC 1.5.99
   L-Aspartate + Fumarate → H+ + Iminoaspartate + Succinate  (cytosol)
   Genes: NZ_LN831024_1_4343

74. L-aspartate oxidase, EC 1.4.3.16
   L-Aspartate + O2 → Hydrogen peroxide + H+ + Iminoaspartate  (cytosol)
   Genes: NZ_LN831024_1_4343

75. Chorismate pyruvate lyase, EC 4.1.3.40
   Chorismate → 4-Hydroxybenzoate + Pyruvate  (cytosol)
   Genes: NZ_LN831024_1_5618

76. 3,4-Dihydroxy-2-butanone-4-phosphate synthase, EC 4.1.99.12
   D-Ribulose 5-phosphate → 3,4-dihydroxy-2-butanone 4-phosphate + Formate  (cytosol)
   Genes: NZ_LN831024_1_891

77. Riboflavin synthase, EC 2.5.1.78, 2.5.1.9
   4-(1-D-Ribitylamino)-5-aminouracil + 3,4-dihydroxy-2-butanone 4-phosphate → 6,7-Dimethyl-8-(1-D-ribityl)lumazine + 2 H2O + Phosphate  (cytosol)
   Genes: NZ_LN831024_1_890

78. Riboflavin synthase, EC 2.5.1.9
   2 6,7-Dimethyl-8-(1-D-ribityl)lumazine → 4-(1-D-Ribitylamino)-5-aminouracil + Riboflavin C17H20N4O6  (cytosol)
   Genes: NZ_LN831024_1_892

79. Riboflavin kinase, EC 2.7.1.26
   ATP + Riboflavin C17H20N4O6 → ADP + FMN C17H19N4O9P + H+  (cytosol)
   Genes: NZ_LN831024_1_4778

80. FMN adenylyltransferase, EC 2.7.7.2
   ATP + FMN C17H19N4O9P + H+ → FAD + Diphosphate  (cytosol)
   Genes: NZ_LN831024_1_4778

81. FMN reductase, EC 1.5.1.-, 1.5.1.36, 1.5.1.39, 1.5.1.41, 1.5.1.42
   FMN C17H19N4O9P + H+ + NADH → Reduced FMN + NAD+  (cytosol)
   Genes: NZ_LN831024_1_2658 or NZ_LN831024_1_4834

82. FMN reductase, EC 1.5.1.-, 1.5.1.38, 1.5.1.39
   FMN C17H19N4O9P + H+ + NADPH → Reduced FMN + NADP+  (cytosol)
   Genes: NZ_LN831024_1_2736

83. 2,3-dihydroxybenzoylserine hydrolase
   2,3-dihydroxybenzoylserine + H2O → 2,3-Dihydroxybenzoate + L-Serine  (cytosol)

84. 2,3-dihydro-2,3-dihydroxybenzoate dehydrogenase, EC 1.3.1.28
   2,3-Dihydro-2,3-dihydroxybenzoate + NAD+ ⇌ 2,3-Dihydroxybenzoate + H+ + NADH  (cytosol)
   Genes: NZ_LN831024_1_3223

85. 2,3-dihydroxybenzoate adenylate synthase, EC 2.7.7.58
   2,3-Dihydroxybenzoate + ATP + H+ → (2,3-Dihydroxybenzoyl)adenylate + Diphosphate  (cytosol)
   Genes: NZ_LN831024_1_714

86. Enterochelin synthase
   3 (2,3-Dihydroxybenzoyl)adenylate + 3 L-seryl-AMP → 6 AMP + Enterochelin + 10 H+  (cytosol)

87. (L-seryl)adenylate synthase
   ATP + H+ + L-Serine ⇌ Diphosphate + L-seryl-AMP  (cytosol)
   Genes: NZ_LN831024_1_867

88. Dihydromonapterin reductase
   Dihydromonapterin + H+ + NADPH → NADP+ + Tetrahydromonapterin  (cytosol)

89. Erythrose 4-phosphate dehydrogenase, EC 1.2.1.72
   D-Erythrose 4-phosphate + H2O + NAD+ ⇌ 4-Phospho-D-erythronate + 2 H+ + NADH  (cytosol)
   Genes: NZ_LN831024_1_558

90. Erythronate 4-phosphate (4per) dehydrogenase, EC 1.1.1.290
   4-Phospho-D-erythronate + NAD+ ⇌ H+ + NADH + 2-Oxo-3-hydroxy-4-phosphobutanoate  (cytosol)
   Genes: NZ_LN831024_1_3690

91. GDP diphosphokinase, EC 2.7.6.5
   ATP + GDP → AMP + H+ + Guanosine 3',5'-bis(diphosphate)  (cytosol)
   Genes: NZ_LN831024_1_4169 or NZ_LN831024_1_5599

92. Guanosine-3',5'-bis(diphosphate) 3'-diphosphatase, EC 3.1.7.2
   H2O + Guanosine 3',5'-bis(diphosphate) → GDP + Diphosphate  (cytosol)
   Genes: NZ_LN831024_1_5599

93. Glutathione hydralase (periplasmic), EC 3.4.19.13
   Reduced glutathione + H2O → Cys Gly + L-Glutamate  (periplasm)
   Genes: NZ_LN831024_1_363 or NZ_LN831024_1_3732

94. GTP cyclohydrolase I, EC 3.5.4.16
   GTP + H2O → 2-Amino-4-hydroxy-6-(erythro-1,2,3-trihydroxypropyl)dihydropteridine triphosphate + Formate + H+  (cytosol)
   Genes: NZ_LN831024_1_1524 or NZ_LN831024_1_3384 or NZ_LN831024_1_5804

95. Dihydroneopterin triphosphate pyrophosphatase, EC 3.6.1.67
   2-Amino-4-hydroxy-6-(erythro-1,2,3-trihydroxypropyl)dihydropteridine triphosphate + H2O → Dihydroneopterin monophosphate + H+ + Diphosphate  (cytosol)
   Genes: NZ_LN831024_1_1620 or NZ_LN831024_1_4613

96. Dihydroneopterin monophosphate dephosphorylase, EC 3.6.1.-
   Dihydroneopterin monophosphate + H2O → Dihydroneopterin + Phosphate  (cytosol)
   Genes: NZ_LN831024_1_1620 or NZ_LN831024_1_1672

97. GTP cyclohydrolase II (25drapp), EC 3.5.4.25
   GTP + 3 H2O → 2,5-Diamino-6-(ribosylamino)-4-(3H)-pyrimidinone 5'-phosphate + Formate + 2 H+ + Diphosphate  (cytosol)
   Genes: NZ_LN831024_1_891 or NZ_LN831024_1_898

98. Diaminohydroxyphosphoribosylaminopryrimidine deaminase (25drapp), EC 3.5.4.26
   2,5-Diamino-6-(ribosylamino)-4-(3H)-pyrimidinone 5'-phosphate + H2O + H+ → 5-Amino-6-(5'-phosphoribosylamino)uracil + Ammonium  (cytosol)
   Genes: NZ_LN831024_1_889

99. 5-amino-6-(5-phosphoribosylamino)uracil reductase, EC 1.1.1.193
   5-Amino-6-(5'-phosphoribosylamino)uracil + H+ + NADPH → 5-Amino-6-(5'-phosphoribitylamino)uracil + NADP+  (cytosol)
   Genes: NZ_LN831024_1_889

100. Pyrimidine phosphatase, EC 3.1.3.-, 3.1.3.104
   5-Amino-6-(5'-phosphoribitylamino)uracil + H2O → 4-(1-D-Ribitylamino)-5-aminouracil + Phosphate  (cytosol)
   Genes: NZ_LN831024_1_3689 or NZ_LN831024_1_5539

101. GTP diphosphokinase, EC 2.7.6.5
   ATP + GTP → AMP + Guanosine 3'-diphosphate 5'-triphosphate + H+  (cytosol)
   Genes: NZ_LN831024_1_4169

102. Guanosine 3'-diphosphate 5'-triphosphate 3'-diphosphatase, EC 3.1.7.2
   Guanosine 3'-diphosphate 5'-triphosphate + H2O → GTP + Diphosphate  (cytosol)
   Genes: NZ_LN831024_1_5599

103. Guanosine-5'-triphosphate,3'-diphosphate diphosphatase, EC 3.6.1.11, 3.6.1.40
   Guanosine 3'-diphosphate 5'-triphosphate + H2O → H+ + Phosphate + Guanosine 3',5'-bis(diphosphate)  (cytosol)
   Genes: NZ_LN831024_1_5497

104. Hydroxymethylpyrimidine kinase (ATP), EC 2.7.1.49
   4-Amino-5-hydroxymethyl-2-methylpyrimidine + ATP → 4-Amino-2-methyl-5-phosphomethylpyrimidine + ADP + H+  (cytosol)
   Genes: NZ_LN831024_1_4258 or NZ_LN831024_1_969

105. Isochorismate synthase, EC 5.4.4.2
   Chorismate ⇌ Isochorismate  (cytosol)
   Genes: NZ_LN831024_1_711

106. Isochorismatase, EC 3.3.2.1
   H2O + Isochorismate → 2,3-Dihydro-2,3-dihydroxybenzoate + Pyruvate  (cytosol)
   Genes: NZ_LN831024_1_3145

107. L threonine kinase, EC 2.7.1.177
   ATP + L-Threonine → ADP + H+ + L-Threonine O-3-phosphate  (cytosol)
   Genes: NZ_LN831024_1_83

108. 3-methyl-2-oxobutanoate hydroxymethyltransferase, EC 2.1.2.11
   3-Methyl-2-oxobutanoate + H2O + 5,10-Methylenetetrahydrofolate → 2-Dehydropantoate + 5,6,7,8-Tetrahydrofolate  (cytosol)
   Genes: NZ_LN831024_1_3462 or NZ_LN831024_1_4954

109. 2-dehydropantoate 2-reductase, EC 1.1.1.169
   2-Dehydropantoate + H+ + NADPH → NADP+ + (R)-Pantoate  (cytosol)
   Genes: NZ_LN831024_1_3304 or NZ_LN831024_1_4610 or NZ_LN831024_1_4916

110. NAD diphosphatase, EC 3.6.1.22, 3.6.1.9
   H2O + NAD+ → AMP + 2 H+ + NMN  (cytosol)
   Genes: NZ_LN831024_1_3228 or NZ_LN831024_1_3534

111. Nicotinamide-nucleotide adenylyltransferase, EC 2.7.7.1, 2.7.7.18
   ATP + H+ + NMN → NAD+ + Diphosphate  (cytosol)
   Genes: NZ_LN831024_1_939

112. Nicotinamide-nucleotide amidase, EC 3.5.1.42
   H2O + NMN → Ammonium + Nicotinate D-ribonucleotide  (cytosol)
   Genes: NZ_LN831024_1_1340

113. NMN nucleosidase, EC 3.2.2.14
   H2O + NMN → H+ + Nicotinamide + Alpha-D-Ribose 5-phosphate  (cytosol)
   Genes: NZ_LN831024_1_152

114. Nicotinamidase, EC 3.5.1.19
   H2O + Nicotinamide → Nicotinate + Ammonium  (cytosol)

115. Nicotinic acid mononucleotide pyrophosphorylase, EC 6.3.4.21
   ATP + H2O + Nicotinate + 5-Phospho-alpha-D-ribose 1-diphosphate → ADP + Nicotinate D-ribonucleotide + Phosphate + Diphosphate  (cytosol)
   Genes: NZ_LN831024_1_5163

116. NAD kinase, EC 2.7.1.23
   ATP + NAD+ → ADP + H+ + NADP+  (cytosol)
   Genes: NZ_LN831024_1_1879

117. NAD nucleosidase, EC 3.2.2.5, 3.2.2.6, 3.5.1.-
   H2O + NAD+ → ADPribose + H+ + Nicotinamide  (cytosol)

118. NAD synthase (nh3), EC 6.3.1.5, 6.3.5.1
   ATP + Deamino-NAD+ + Ammonium → AMP + H+ + NAD+ + Diphosphate  (cytosol)
   Genes: NZ_LN831024_1_5164

119. Naphthoate synthase, EC 4.1.3.36
   O-Succinylbenzoyl-CoA → CoA + 1,4-Dihydroxy-2-naphthoate  (cytosol)
   Genes: NZ_LN831024_1_4360

120. Pyridoxal kinase, EC 2.7.1.35
   ATP + Pyridoxal → ADP + H+ + Pyridoxal 5'-phosphate  (cytosol)
   Genes: NZ_LN831024_1_5780

Subsystem: Cofactor and Prosthetic Group Biosynthesis